Pathway: Lysine degradation - Acinetobacter baumannii AB307-0294
KEGG pathway abb00310
Organism: Acinetobacter baumannii AB307-0294 (Prokaryotes > Bacteria > other Gammaproteobacteria > Acinetobacter)
Derived from the reference map by orthology, which does not show that the pathway is active here.
Class: Metabolism > Amino acid metabolism

[Reactions]
5-Oxopentanoate <=> Glutarate. 5-Oxopentanoate + NAD+ + H2O <=> Glutarate + NADH + H+ (R02401, EC 1.2.1.20). Catalysed by succinate-semialdehyde dehydrogenase / glutarate-semialdehyde dehydrogenase: gabD_1 (ABBFA_00200), davD (ABBFA_02128), gabD_2 (ABBFA_02736).
Glutarate => Glutaryl-CoA. Glutarate + Succinyl-CoA <=> Glutaryl-CoA + Succinate (R13035, EC 2.8.3.-). Catalysed by glutaryl-CoA transferase: bbsF_1 (ABBFA_02113), bbsF_2 (ABBFA_02869).
Glutaryl-CoA => Crotonoyl-CoA. Glutaryl-CoA + Electron-transferring flavoprotein <=> Crotonoyl-CoA + Reduced electron-transferring flavoprotein + CO2 (R02488, EC 1.3.8.6). Catalysed by glutaryl-CoA dehydrogenase: mmgC_13 (ABBFA_02871).
Crotonoyl-CoA => (S)-3-Hydroxybutanoyl-CoA. (S)-3-Hydroxybutanoyl-CoA <=> Crotonoyl-CoA + H2O (R03026, EC 4.2.1.17). Catalysed by enoyl-CoA hydratase: paaF_2 (ABBFA_02104), paaF_4 (ABBFA_02163), echA8_5 (ABBFA_03381); 3-hydroxyacyl-CoA dehydrogenase / enoyl-CoA hydratase / 3-hydroxybutyryl-CoA epimerase: fadJ (ABBFA_00610); 3-hydroxyacyl-CoA dehydrogenase / enoyl-CoA hydratase / 3-hydroxybutyryl-CoA epimerase / enoyl-CoA isomerase: fadB (ABBFA_03202).
(S)-3-Hydroxybutanoyl-CoA <=> Acetoacetyl-CoA. (S)-3-Hydroxybutanoyl-CoA + NAD+ <=> Acetoacetyl-CoA + NADH + H+ (R01975, EC 1.1.1.35). Catalysed by 3-hydroxyacyl-CoA dehydrogenase / enoyl-CoA hydratase / 3-hydroxybutyryl-CoA epimerase: fadJ; 3-hydroxyacyl-CoA dehydrogenase / enoyl-CoA hydratase / 3-hydroxybutyryl-CoA epimerase / enoyl-CoA isomerase: fadB.
Acetoacetyl-CoA => Acetyl-CoA. 2 Acetyl-CoA <=> CoA + Acetoacetyl-CoA (R00238, EC 2.3.1.9). Catalysed by acetyl-CoA C-acetyltransferase: fadA_1 (ABBFA_00611), thlA_1 (ABBFA_00620), fadI (ABBFA_01392), thlA_2 (ABBFA_01739).
L-Lysine <=> D-Lysine (R00460, EC 5.1.1.10). Catalysed by amino-acid racemase: racX (ABBFA_01246).
[Dihydrolipoyllysine-residue succinyltransferase] S-glutaryldihydrolipoyllysine => Glutaryl-CoA. Glutaryl-CoA + Enzyme N6-(dihydrolipoyl)lysine <=> CoA + [Dihydrolipoyllysine-residue succinyltransferase] S-glutaryldihydrolipoyllysine (R02571, EC 2.3.1.61). Catalysed by 2-oxoglutarate dehydrogenase E2 component (dihydrolipoamide succinyltransferase): sucB (ABBFA_00761).
Enzyme N6-(dihydrolipoyl)lysine => Enzyme N6-(lipoyl)lysine. Enzyme N6-(dihydrolipoyl)lysine + NAD+ <=> Enzyme N6-(lipoyl)lysine + NADH + H+ (R07618, EC 1.8.1.4). Catalysed by dihydrolipoyl dehydrogenase: pdhD (ABBFA_00533), lpdG (ABBFA_00762), ABBFA_01768.
